One subsystem of GCA_042849935.1 (dienerlab/2026_strain_course), a genome-scale metabolic model of an organism or community that the file does not name: 4 reactions and 3 genes.

reaction | equation | compartment | EC | gene rule | PMID
ATP:L-xylulose 5-phosphotransferase | ATP + L-Lyxulose => H+ + ADP + L-Xylulose 5-phosphate | cytosol | 2.7.1.53 | BAABZL010000001_1_5553 | -
L-ribulose-5-phosphate 3-epimerase | L-ribulose-5-phosphate <=> L-Xylulose 5-phosphate | cytosol | 5.1.3.22 | BAABZL010000001_1_5551 | -
L-ribulose-5-phosphate 4-epimerase | L-ribulose-5-phosphate <=> D-Xylulose5-phosphate | cytosol | 5.1.3.4 | BAABZL010000001_1_3870 | -
ATP:3-dehydro-L-gulonate 6-phosphotransferase | ATP + 3-Dehydro-L-gulonate => H+ + ADP + 3-keto-L-gulonate-6-phosphate | cytosol | 2.7.1.53 | BAABZL010000001_1_5553 | -

Genes: BAABZL010000001_1_5553, BAABZL010000001_1_5551, BAABZL010000001_1_3870

Subsystem: L-lyxose degradation